glycolysis IV (plant cytosol) in Coprococcus comes ATCC 27758
Subsystem of Generated by homology with MetaCyc database (JunGeng/Microbiota-D3), a genome-scale metabolic model of Coprococcus comes ATCC 27758. It holds 6 reactions and 7 genes.

1. 6-phosphofructokinase;6-phosphofructose kinase (6PFRUCTPHOS-RXN), EC 2.7.1.11
   ATP + beta-D-fructofuranose 6-phosphate => ADP + beta-D-fructose 1,6-bisphosphate + H+  (system)
   Genes: pfkA [WP_008368944.1] or NQ556_RS15560 [WP_008370976.1]

2. fructose-bisphosphate aldolase;fructose-1,6-bisphosphate aldolase;D-fructose-1,6-bisphosphate D-glyceraldehyde-3-phosphate-lyase (glycerone-phosphate-forming);fructose bisphosphate aldolase;D-fructose 1,6-bisphosphate aldolase (F16ALDOLASE-RXN), EC 4.1.2.13
   beta-D-fructose 1,6-bisphosphate <=> glycerone phosphate + D-glyceraldehyde 3-phosphate  (system)
   Genes: fba [WP_022219974.1]

3. triose phosphate isomerase;D-glyceraldehyde-3-phosphate aldose-ketose-isomerase;triosephosphate isomerase;triose-phosphate isomerase (TRIOSEPISOMERIZATION-RXN), EC 5.3.1.1
   D-glyceraldehyde 3-phosphate <=> glycerone phosphate  (system)
   Genes: tpiA [WP_008372272.1]

4. glyceraldehyde-3-phosphate dehydrogenase;NAD-dependent glyceraldehyde-3-phosphate dehydrogenase;NAD+-dependent glyceraldehyde-3-phosphate dehydrogenase;glyceraldehyde 3-phosphate dehydrogenase (GAPOXNPHOSPHN-RXN), EC 1.2.1.12
   D-glyceraldehyde 3-phosphate + NAD+ + phosphate <=> 3-phospho-D-glyceroyl-phosphate + NADH + H+  (system)
   Genes: gap [WP_008372277.1] or gap [WP_008374947.1]

5. enolase;phosphoglycerate enolase;phosphopyruvate hydratase (2PGADEHYDRAT-RXN), EC 4.2.1.11
   2-phospho-D-glycerate <=> phosphoenolpyruvate + H2O  (system)
   Genes: WP_008371479.1

6. pyruvate kinase (PEPDEPHOS-RXN), EC 2.7.1.40
   ADP + phosphoenolpyruvate + H+ => ATP + pyruvate  (system)
   Genes: pyk [WP_008372256.1]